Nucleotide Metabolism in an organism or community that the file does not name
Subsystem of SRR9275557.asm1 (Gibbons-Lab/2021_microbiome_course_data), a genome-scale metabolic model of an organism or community that the file does not name. It holds 15 reactions and 15 genes.
The model file names no subsystems; reactions are grouped by the subsystem or pathway that their identifiers have in BiGG, VMH, KEGG or MetaCyc, so a group may be only a fragment of its pathway.

- AMP + Inorganic triphosphate ⇌ ADP + Diphosphate in the cytosol. Adenylate kinase (Inorganic triphosphate) (EC 2.7.4.3), encoded by k141_32_75.
- AMP + Inorganic triphosphate ⇌ ADP + Diphosphate in the cytosol. Adenylate kinase (Inorganic triphosphate), encoded by k141_32_75.
- ADPribose + H2O → AMP + Alpha-D-Ribose 5-phosphate + 2 H+ in the cytosol. ADPribose diphosphatase, encoded by k141_55_145.
- 5-amino-1-(5-phospho-D-ribosyl)imidazole + ATP + Bicarbonate → 5-amino-1-(5-phospho-D-ribosyl)imidazole-4-carboxylate + ADP + H+ + Phosphate in the cytosol. NCAIR synthetase and NCAIR mutase, encoded by k141_32_3 and k141_55_2.
- L-Aspartate + Carbamoyl phosphate → N-Carbamoyl-L-aspartate + H+ + Phosphate in the cytosol. Aspartate carbamoyltransferase, encoded by k141_6_41.
- ATP + Pyridoxamine → ADP + Pyridoxamine 5'-phosphate + H+ in the cytosol. ATP pyridoxal 5'-phosphotransferase, encoded by k141_52_68.
- Cytidine + DTTP ⇌ CMP + DTDP + H+ in the cytosol. DTTP cytidine 5'-phosphotransferase, no gene assigned.
- DTTP + Nicotinamide adenine dinucleotide ⇌ DTDP + Nicotinamide adenine dinucleotide phosphate + H+ in the cytosol. NAD kinase dTTP, encoded by k141_55_85.
- ATP + Ammonium + UTP → ADP + CTP + 2 H+ + Phosphate in the cytosol. CTP synthase  NH3 (EC 6.3.4.2), encoded by k141_22_98.
- (S)-Dihydroorotate + Nicotinamide adenine dinucleotide → H+ + Nicotinamide adenine dinucleotide - reduced + Orotate in the cytosol. Dihydoorotic acid dehydrogenase NAD, encoded by k141_6_36 and k141_6_37.
- ATP + Deoxyribose → 2-Deoxy-D-ribose 5-phosphate + ADP + H+ in the cytosol. Deoxyribokinase, encoded by k141_42_11.
- ATP + L-Glutamate + TRNA (Glu) → AMP + L-Glutamyl-tRNA(Glu) + Diphosphate in the cytosol. Glutamyl-tRNA synthetase, encoded by k141_65_2.
- 5-Methylcytosine + H2O + H+ → Ammonium + Thymine in the cytosol. 5-Methylcytosine aminohydrolase (EC 3.5.4.1), encoded by k141_13_7 or k141_42_73.
- Inosine + Phosphate ⇌ Hypoxanthine + Alpha-D-Ribose 1-phosphate in the cytosol. Purine-nucleoside phosphorylase (Inosine), no gene assigned.
- Cytidine + ITP → CMP + IDP + H+ in the cytosol. ITP cytidine 5'-phosphotransferase, encoded by k141_24_25.

Genes: k141_32_75, k141_55_145, k141_32_3, k141_55_2, k141_6_41, k141_52_68, k141_22_98, k141_6_36, k141_6_37, k141_42_11, k141_65_2, k141_13_7, k141_42_73, k141_55_85, k141_24_25